Vitamin B6 metabolism in Helicobacter pylori Hp P 8
Subsystem of AGORA2 Helicobacter pylori Hp P 8, a genome-scale metabolic model of Helicobacter pylori Hp P 8, version 2.01. It holds 12 reactions and 13 genes.
Reactions are grouped by the subsystem they have in other AGORA2 strains.

- D-Erythrose 4-phosphate + Water + Nicotinamide adenine dinucleotide ⇌ 4-Phospho-D-erythronate + 2 proton + Nicotinamide adenine dinucleotide - reduced in the cytoplasm. Erythrose 4-phosphate dehydrogenase (EC 1.2.1.72), encoded by 992077.3.1084.peg or 992077.3.1434.peg.
- 4-Phospho-D-erythronate + Nicotinamide adenine dinucleotide ⇌ proton + Nicotinamide adenine dinucleotide - reduced + 2-Oxo-3-hydroxy-4-phosphobutanoate in the cytoplasm. Erythronate 4-phosphate (4per) dehydrogenase (EC 1.1.1.290), encoded by 992077.3.185_4.peg or 992077.3.621_4.peg.
- L-glutamate + 2-Oxo-3-hydroxy-4-phosphobutanoate ⇌ 2-Oxoglutarate + O-Phospho-4-hydroxy-L-threonine in the cytoplasm. O-Phospho-4-hydroxy-L-threonine:2-oxoglutarate aminotransferase (EC 2.6.1.52), encoded by 992077.3.893.peg.
- Water + O-Phospho-4-hydroxy-L-threonine → 4-Hydroxy-L-threonine + hydrogenphosphate in the cytoplasm. 4-Hydroxy-L-threonine synthase (EC 4.2.3.1), encoded by WP_001117377.1 or AYS68_RS00885.
- Nicotinamide adenine dinucleotide + O-Phospho-4-hydroxy-L-threonine ⇌ 2-Amino-3-oxo-4-phosphonooxybutyrate + proton + Nicotinamide adenine dinucleotide - reduced in the cytoplasm. NAD-dependent threonine 4-phosphate dehydrogenase (EC 1.1.1.262), encoded by 992077.3.70_6.peg.
- 2-Amino-3-oxo-4-phosphonooxybutyrate + proton → 3-Amino-2-oxopropyl phosphate + Carbon dioxide in the cytoplasm. 4-hydroxythreonine-4-phosphate dehydrogenase (EC 1.1.1.262), encoded by AYS68_RS00335 or WP_001075055.1.
- 3-Amino-2-oxopropyl phosphate + 1-deoxy-D-xylulose 5-phosphate → 2 Water + proton + Pyridoxine 5-phosphate + hydrogenphosphate in the cytoplasm. pyridoxine 5-phosphate synthase (EC 2.6.99.2), encoded by 992077.3.69.peg.
- Nicotinamide adenine dinucleotide + O-Phospho-4-hydroxy-L-threonine ⇌ 3-Amino-2-oxopropyl phosphate + Carbon dioxide + Nicotinamide adenine dinucleotide - reduced in the cytoplasm. 4-(phosphonooxy)threonine:NAD oxidoreductase, encoded by AYS68_RS00335 or WP_001075055.1.
- Glyceraldehyde 3-phosphate + L-glutamine + D-ribulose 5-phosphate(2-) → L-glutamate + 3 Water + proton + hydrogenphosphate + Pyridoxal 5-phosphate in the cytoplasm. Pyridoxine biosynthesis glutamine amidotransferase (EC 2.4.2.-), no gene assigned.
- ATP + Pyridoxamine → ADP + proton + Pyridoxamine 5-phosphate in the cytoplasm. Pyridoxamine Kinase (EC 2.7.1.35), encoded by AYS68_RS02345 or WP_000261684.1.
- ATP + Pyridoxal → ADP + proton + Pyridoxal 5-phosphate in the cytoplasm. Pyridoxal Kinase (EC 2.7.1.35), encoded by AYS68_RS02345 or WP_000261684.1.
- ATP + Pyridoxine → ADP + proton + Pyridoxine 5-phosphate in the cytoplasm. Pyridoxine Kinase (EC 2.7.1.35), encoded by AYS68_RS02345 or WP_000261684.1.

Genes: WP_001117377.1, AYS68_RS00885, AYS68_RS00335, WP_001075055.1, 992077.3.1084.peg, 992077.3.1434.peg, 992077.3.893.peg, 992077.3.69.peg, 992077.3.185_4.peg, 992077.3.621_4.peg, 992077.3.70_6.peg, AYS68_RS02345, WP_000261684.1